One subsystem of Mergem of iABA974 (mergem v1.1.0) (AzizBenA/iABA974_SoF1_GEM), a genome-scale metabolic model of an organism or community that the file does not name: 2 reactions.
The model file names no subsystems; reactions are grouped by the subsystem or pathway that their identifiers have in BiGG, VMH, KEGG or MetaCyc, so a group may be only a fragment of its pathway.

reaction | equation | compartment | EC | gene rule | PMID
Trans-4-Hydroxy-L-proline transport (transport mechanism unknown - evidence from biolog data) | Trans 4 Hydroxy L proline [extracellular space] <=> Trans 4 Hydroxy L proline [cytosol] | several | - | - | -
Boundary reactions, extracellular space, closed by default: Trans 4 Hydroxy L proline.

Subsystem: Transport, Golgi